One subsystem of Lactobacillus fermentum strain 39 (Tjmoutinho/Lactobacillus), a genome-scale metabolic model of Limosilactobacillus fermentum: 7 reactions and 5 genes.
The model file names no subsystems; reactions are grouped by the subsystem or pathway that their identifiers have in BiGG, VMH, KEGG or MetaCyc, so a group may be only a fragment of its pathway.

1. 5,10-methylenetetrahydrofolate:NADP+ oxidoreductase, EC 1.5.1.5
   NADP + 5-10-Methylenetetrahydrofolate <-> NADPH + 5-10-Methenyltetrahydrofolate  (cytosol)
   Genes: 1613__SBML_DOT-SBML_DOT__peg_._1634 and 1613__SBML_DOT-SBML_DOT__peg_._1634

2. 5,10-Methenyltetrahydrofolate 5-hydrolase(decyclizing), EC 3.5.4.9
   H2O + 5-10-Methenyltetrahydrofolate <-> H+ + 10-Formyltetrahydrofolate  (cytosol)
   Genes: 1613__SBML_DOT-SBML_DOT__peg_._111 or (1613__SBML_DOT-SBML_DOT__peg_._1634 and 1613__SBML_DOT-SBML_DOT__peg_._1634)

3. Formate:tetrahydrofolate ligase (ADP-forming), EC 6.3.4.3
   ATP + Formate + Tetrahydrofolate <-> ADP + Phosphate + 10-Formyltetrahydrofolate  (cytosol)
   Genes: 1613__SBML_DOT-SBML_DOT__peg_._111

4. 5-Formyltetrahydrofolate:L-glutamate N-formiminotransferase, EC 2.1.2.5
   L-Glutamate + 5-Formyltetrahydrofolate <-> H+ + Tetrahydrofolate + N-Formyl-L-glutamate  (cytosol)
   Genes: 1613__SBML_DOT-SBML_DOT__peg_._1646

5. 5,6,7,8-Tetrahydrofolate:NADP+ oxidoreductase, EC 1.5.1.3
   NADP + Tetrahydrofolate <-> NADPH + H+ + Dihydrofolate  (cytosol)
   Genes: 1613__SBML_DOT-SBML_DOT__peg_._71

6. Dihydrofolate:NADP+ oxidoreductase, EC 1.5.1.3
   NADP + Dihydrofolate <-> NADPH + H+ + Folate  (cytosol)
   Genes: 1613__SBML_DOT-SBML_DOT__peg_._71

7. 5-Formyltetrahydrofolate cyclo-ligase (ADP-forming), EC 6.3.3.2
   ATP + 5-Formyltetrahydrofolate -> ADP + Phosphate + 5-10-Methenyltetrahydrofolate  (cytosol)
   Genes: 1613__SBML_DOT-SBML_DOT__peg_._1615

Subsystem: One carbon pool by folate